KBase model GCF_000447675.1: Lipopolysaccharide biosynthesis
Organism: Treponema pedis str. T A4
16 reactions.
The model file names no subsystems; reactions are grouped by the subsystem or pathway that their identifiers have in BiGG, VMH, KEGG or MetaCyc, so a group may be only a fragment of its pathway.

- UDP-N-acetylglucosamine + H+ + HMA => UDP-3-O-(beta-hydroxymyristoyl)-N-acetylglucosamine + ACP in the cytosol. (R)-3-Hydroxytetradecanoly-[acyl-carrier-protein]:UDP-N-acetyl-glucosamine 3-O-(3-hydroxytetradecanoyl)transferase (EC 2.3.1.129), no gene assigned.
- H2O + UDP-3-O-(beta-hydroxymyristoyl)-N-acetylglucosamine => Acetate + UDP-3-O-(beta-hydroxymyristoyl)-D-glucosamine in the cytosol. UDP-3-O-[(3R)-3-hydroxymyristoyl]-N-acetylglucosamine amidohydrolase (EC 3.5.1.108), no gene assigned.
- UDP-3-O-(beta-hydroxymyristoyl)-D-glucosamine + HMA => UDP-2,3-bis(3-hydroxytetradecanoyl)glucosamine + ACP in the cytosol. (3R)-3-hydroxymyristoyl-[acyl-carrier protein]:UDP-3-O-[(3R)-3-hydroxymyristoyl]-alpha-D-glucosamine N-acetyltransferase (EC 2.3.1.191), no gene assigned.
- UDP-2,3-bis(3-hydroxytetradecanoyl)glucosamine + Lipid X => UDP + Lipid A disaccharide in the cytosol. UDP-2,3-bis(3-hydroxytetradecanoyl)glucosamine:2,3-bis-(3-hydroxytetradecanoyl)-alpha-D-glucosaminyl-1-phosphate 2,3-bis(3-hydroxytetradecanoyl)-glucosaminyltransferase (EC 2.4.1.182), no gene assigned.
- ATP + Lipid A disaccharide => ADP + H+ + Lipid IV(A) in the cytosol. ATP:2,3,2',3'-tetrakis(3-hydroxytetradecanoyl)-D-glucosaminyl-beta-D-1,6-glucosaminyl-alpha-phosphate 4-O'-phosphotransferase (EC 2.7.1.130), no gene assigned.
- CMP-KDO + Lipid IV(A) => CMP + H+ + KDO-lipid IV(A) in the cytosol. CMP-3-deoxy-D-manno-oct-2-ulosonate:lipid IVA 3-deoxy-D-manno-oct-2-ulosonate transferase (EC 2.4.99.12), no gene assigned.
- CMP-KDO + KDO-lipid IV(A) => CMP + H+ + kdo2-lipid iva in the cytosol. CMP-3-deoxy-D-manno-oct-2-ulosonate:(KDO)-lipid IVA 3-deoxy-D-manno-oct-2-ulosonate transferase (EC 2.4.99.13), no gene assigned.
- kdo2-lipid iva + Dodecanoyl-ACP => Lauroyl-KDO2-lipid IV(A) + ACP in the cytosol. Endotoxin Synthesis (lauroyl transferase) (EC 2.3.1.-, 2.3.1.241), no gene assigned.
- Lauroyl-KDO2-lipid IV(A) + Myristoyl-ACP => kdo2-lipid a + ACP in the cytosol. Endotoxin Synthesis (myristoyl transferase) (EC 2.3.1.-), no gene assigned.
- H2O + UDP-2,3-bis(3-hydroxytetradecanoyl)glucosamine => 2 H+ + UMP + Lipid X in the cytosol. UDP-2,3-bis[(3R)-3-hydroxymyristoyl]-alpha-D-glucosamine 2,3-bis[(3R)-3-hydroxymyristoyl]-beta-D-glucosaminyl 1-phosphate phosphohydrolase (EC 3.6.1.54), no gene assigned.
- CTP + KDO => PPi + H+ + CMP-KDO in the cytosol. CTP:3-deoxy-D-manno-octulosonate cytidylyltransferase (EC 2.7.7.38), no gene assigned.
- Sedoheptulose7-phosphate => D-Glycero-D-manno-heptose7-phosphate in the cytosol. D-glycero-beta-D-manno-heptose-7-phosphate aldose-ketose-isomerase (EC 5.3.1.28), no gene assigned.
- ATP + D-Glycero-D-manno-heptose7-phosphate => ADP + H+ + D-Glycero-D-manno-heptose1-7-bisphosphate in the cytosol. ATP:D-glycero-beta-D-manno-heptose 7-phosphate 1-phosphotransferase (EC 2.7.1.167), no gene assigned.
- H2O + D-Glycero-D-manno-heptose1-7-bisphosphate => Phosphate + D-Glycero-D-manno-heptose1-phosphate in the cytosol. D-glycero-beta-D-manno-heptose 1,7-bisphosphate 7-phosphohydrolase (EC 3.1.3.82), no gene assigned.
- ATP + D-Glycero-D-manno-heptose1-phosphate => PPi + ADP-D-glycero-D-manno-heptose in the cytosol. ATP:D-glycero-beta-D-manno-heptose 1-phosphate adenylyltransferase (EC 2.7.7.70), no gene assigned.
- ADP-D-glycero-D-manno-heptose => ADP-L-glycero-D-manno-heptose in the cytosol. ADP-D-glycero-D-manno-heptose 6-epimerase (EC 5.1.3.20), no gene assigned.